Cardiolipin Biosynthesis CL(16:0/18:0/20:3(5Z,8Z,11Z)/20:5(5Z,8Z,11Z,14Z,17Z)) (SMP0083620, PW084638)

Organism: Caenorhabditis elegans
Category: Metabolite Pathway / Metabolic

Description
Cardiolipin (CL) is an important component of the inner mitochondrial membrane where it constitutes about 20% of the total lipid composition. It is essential for the optimal function of numerous enzymes that are involved in mitochondrial energy metabolism (Wikipedia). Cardiolipin biosynthesis occurs mainly in the mitochondria, but there also exists an alternative synthesis route for CDP-diacylglycerol that takes place in the endoplasmic reticulum. This second route may supplement this pathway. All membrane-localized enzymes are coloured dark green in the image. First, dihydroxyacetone phosphate (or glycerone phosphate) from glycolysis is used by the cytosolic enzyme glycerol-3-phosphate dehydrogenase [NAD(+)] to synthesize sn-glycerol 3-phosphate. Second, the mitochondrial outer membrane enzyme glycerol-3-phosphate acyltransferase esterifies an acyl-group to the sn-1 position of sn-glycerol 3-phosphate to form 1-acyl-sn-glycerol 3-phosphate (lysophosphatidic acid or LPA). Third, the enzyme 1-acyl-sn-glycerol-3-phosphate acyltransferase converts LPA into phosphatidic acid (PA or 1,2-diacyl-sn-glycerol 3-phosphate) by esterifying an acyl-group to the sn-2 position of the glycerol backbone. PA is then transferred to the inner mitochondrial membrane to continue cardiolipin synthesis. Fourth, magnesium-dependent phosphatidate cytidylyltransferase catalyzes the conversion of PA into CDP-diacylglycerol. Fifth, CDP-diacylglycerol--glycerol-3-phosphate 3-phosphatidyltransferase synthesizes phosphatidylglycerophosphate (PGP). Sixth, phosphatidylglycerophosphatase and protein-tyrosine phosphatase dephosphorylates PGP to form phosphatidylglycerol (PG). Last, cardiolipin synthase catalyzes the synthesis of cardiolipin by transferring a phosphatidyl group from a second CDP-diacylglycerol to PG.

Reactions and transport
1. NADH + Dihydroxyacetone phosphate + Hydrogen Ion => NAD + Glycerol 3-phosphate; enzyme: Glycerol-3-phosphate dehydrogenase [NAD(+)], cytoplasmic (gpdh-2)
2. Palmityl-CoA + Glycerol 3-phosphate => Coenzyme A + LPA(16:0/0:0); enzyme: Probable glycerol-3-phosphate acyltransferase, mitochondrial (acl-6)
3. Stearoyl-CoA + LPA(16:0/0:0) => Coenzyme A + PA(16:0/18:0); enzyme: Putative 1-acyl-sn-glycerol-3-phosphate acyltransferase acl-1 (acl-1)
4. Transport: PA(16:0/18:0) [Mitochondrial Outer Membrane] => PA(16:0/18:0) [Mitochondrial Inner Membrane]
5. Cytidine triphosphate + PA(16:0/18:0) => CDP-DG(16:0/18:0) + Pyrophosphate; enzyme: Phosphatidate cytidylyltransferase (cdgs-1); EC 2.7.7.41
6. CDP-DG(16:0/18:0) + Glycerol 3-phosphate => Cytidine monophosphate + PGP(16:0/18:0); enzyme: CDP-diacylglycerol--glycerol-3-phosphate 3-phosphatidyltransferase (pgs-1); EC 2.7.8.5
7. Water + PGP(16:0/18:0) => PG(16:0/18:0) + Phosphate; enzyme: Uncharacterized protein (F13D11.3)
8. CDP-DG(20:3(5Z,8Z,11Z)/20:5(5Z,8Z,11Z,14Z,17Z)) + PG(16:0/18:0) => Cytidine monophosphate + CL(16:0/18:0/20:3(5Z,8Z,11Z)/20:5(5Z,8Z,11Z,14Z,17Z)); enzyme: Probable cardiolipin synthase (CMP-forming) (crls-1)

Linked pathways
Glycolysis via Dihydroxyacetone phosphate

Proteins
Probable glycerol-3-phosphate dehydrogenase 2 (gpdh-2, P34517); Probable cardiolipin synthase (CMP-forming) (crls-1, O01916); Uncharacterized protein (F13D11.3, Q19388); CDP-diacylglycerol--glycerol-3-phosphate 3-phosphatidyltransferase (pgs-1, Q9BL79); Phosphatidate cytidylyltransferase (cdgs-1, P53439); Putative 1-acyl-sn-glycerol-3-phosphate acyltransferase acl-1 (acl-1, Q93841); Probable glycerol-3-phosphate acyltransferase, mitochondrial (acl-6, Q22949)

Metabolites
CDP-DG(16:0/18:0); CDP-DG(20:3(5Z,8Z,11Z)/20:5(5Z,8Z,11Z,14Z,17Z)); CL(16:0/18:0/20:3(5Z,8Z,11Z)/20:5(5Z,8Z,11Z,14Z,17Z)); Coenzyme A; Cytidine monophosphate; Cytidine triphosphate; Dihydroxyacetone phosphate; Glycerol 3-phosphate; Hydrogen Ion; LPA(16:0/0:0); NAD; NADH; PA(16:0/18:0); PG(16:0/18:0); PGP(16:0/18:0); Palmityl-CoA; Phosphate; Pyrophosphate; Stearoyl-CoA; Water

References
PMID 22409430, PMID 28978773, PMID 26121959, PMID 7906398, PMID 9851916, PMID 24449268